CP063780 (sDiegoMart/coralme): Lipopolysaccharide Biosynthesis / Recycling
Organism: an organism or community that the file does not name
14 reactions and 16 genes.
The model file names no subsystems; reactions are grouped by the subsystem or pathway that their identifiers have in BiGG, VMH, KEGG or MetaCyc, so a group may be only a fragment of its pathway.

reaction | equation | compartment | EC | gene rule | PMID
Sedoheptulose 7-phosphate isomerase | Sedoheptulose 7-phosphate -> D-Glycero-D-manno-heptose 7-phosphate | cytosol | 5.3.1.28 | G_PA14_57500 [IH404_06010] | -
D-glycero-D-manno-heptose 7-phosphate kinase | ATP + D-Glycero-D-manno-heptose 7-phosphate -> ADP + H+ + D-Glycero-D-manno-heptose 1,7-bisphosphate | cytosol | 2.7.1.167, 2.7.7.70 | G_PA14_66060 [IH404_03265] | -
D-glycero-D-manno-heptose 1,7-bisphosphate phosphatase | H2O + D-Glycero-D-manno-heptose 1,7-bisphosphate -> Phosphate + D-Glycero-D-manno-heptose 1-phosphate | cytosol | 3.1.3.82, 3.1.3.83 | G_PA14_00070 [IH404_00915] | -
D-glycero-D-manno-hepose 1-phosphate adenyltransferase | ATP + H+ + D-Glycero-D-manno-heptose 1-phosphate -> Diphosphate + ADP-D-glycero-D-manno-heptose | cytosol | 2.7.7.70, 2.7.1.167 | G_PA14_66060 [IH404_03265] | -
ADP-D-glycero-D-manno-heptose epimerase | ADP-D-glycero-D-manno-heptose -> ADP-L-glycero-D-manno-heptose | cytosol | 5.1.3.20 | G_PA14_20890 [PA14_20890] | -
Undecaprenyl phosphate transport (cytoplasm to periplasm) | Undecaprenyl phosphate [periplasm] -> Undecaprenyl phosphate [cytosol] | several | - | - | -
UDP-3-O-acetylglucosamine deacetylase | H2O + PA_u3aga -> Acetate + UDP-3-O-(3-hydroxytetradecanoyl)-D-glucosamine | cytosol | 3.5.1.108 | G_PA14_57260 [IH404_06110] | -
UDP-3-O-(3-hydroxymyristoyl)glucosamine acyltransferase | (R)-3-Hydroxytetradecanoyl-[acyl-carrier protein] + UDP-3-O-(3-hydroxytetradecanoyl)-D-glucosamine -> H+ + Acyl carrier protein + UDP-2,3-bis(3-hydroxytetradecanoyl)glucosamine | cytosol | 2.3.1.191 | G_PA14_17180 [IH404_07725] | -
Lipid A disaccaride synthase | 2,3-Bis(3-hydroxytetradecanoyl)-beta-D-glucosaminyl 1-phosphate + UDP-2,3-bis(3-hydroxytetradecanoyl)glucosamine -> H+ + UDP + Lipid A Disaccharide | cytosol | 2.4.1.182 | G_PA14_17220 [IH404_07740] | -
UDP-sugar hydrolase | H2O + UDP-2,3-bis(3-hydroxytetradecanoyl)glucosamine -> 2 H+ + UMP + 2,3-Bis(3-hydroxytetradecanoyl)-beta-D-glucosaminyl 1-phosphate | cytosol | 3.6.1.54 | G_PA14_41400 [IH404_17645] | -
3-deoxy -D-manno-octulosonic -acid 8-phosphate synthase | H2O + D-Arabinose 5-phosphate + Phosphoenolpyruvate -> Phosphate + 3-Deoxy-D-manno-octulosonate 8-phosphate | cytosol | 2.5.1.55 | G_PA14_17310 [IH404_07770] | -
3-deoxy-manno-octulosonate-8-phosphatase | H2O + 3-Deoxy-D-manno-octulosonate 8-phosphate -> Phosphate + 3-Deoxy-D-manno-2-octulosonate | cytosol | 3.1.3.45 | G_PA14_57900 [IH404_05800] | -
3-deoxy-manno-octulosonate cytidylyltransferase | CTP + 3-Deoxy-D-manno-2-octulosonate -> Diphosphate + CMP-3-deoxy-D-manno-octulosonate | cytosol | 2.7.7.38 | G_PA14_25530 [IH404_17160] | -
KDO(2)-lipid IV A transport via ABC system (periplasm to extracellular) | ATP [cytosol] + H2O [cytosol] + Pseudomonas aeruginosa KDO2-lipidA [periplasm] -> ADP [cytosol] + Phosphate [cytosol] + H+ [cytosol] + Pseudomonas aeruginosa KDO2-lipidA [extracellular space] | several | 3.6.3.- | G_PA14_14510 [IH404_06630] and G_PA14_14500 [IH404_06625] and G_PA14_57930 [IH404_05785] and G_PA14_57920 [IH404_05790] and G_PA14_07770 [IH404_25795] | -